# Cardiolipin Biosynthesis CL(20:3(11Z,14Z,17Z)/18:1(9Z)/18:4(6Z,9Z,12Z,15Z)/18:1(9Z)) (SMP0240778)

Organism: Homo sapiens
Category: Metabolite Pathway / Metabolic

## Reactions among these elements
1. Dihydroxyacetone phosphate + NADH => Glycerol 3-phosphate + NAD; enzyme: Glycerol-3-phosphate dehydrogenase [NAD(+)], cytoplasmic (GPD1)

## Proteins
Glycerol-3-phosphate dehydrogenase [NAD(+)], cytoplasmic (GPD1, P21695); 1-Acyl-sn-glycerol-3-phosphate acyltransferase epsilon (AGPAT5, Q9NUQ2); Phosphatidate cytidylyltransferase 2 (CDS2, O95674); CDP-diacylglycerol--glycerol-3-phosphate 3-phosphatidyltransferase, mitochondrial (PGS1, Q32NB8); Phosphatidylglycerophosphatase and protein-tyrosine phosphatase 1 (PTPMT1, Q8WUK0); Cardiolipin synthase (CRLS1, Q9UJA2); Glycerol-3-phosphate acyltransferase

## Genes in the diagram
GPAM

## Metabolites
Coenzyme A; Cytidine monophosphate; Cytidine triphosphate; Dihydroxyacetone phosphate; Eicosatrienoyl-CoA; Glycerol 3-phosphate; Hydrogen Ion; NAD; NADH; Oleoyl-CoA; PG(16:0/16:0); Phosphate; Pyrophosphate; Water

## Description
Cardiolipin (CL) is an important component of the inner mitochondrial membrane where it constitutes about 20% of the total lipid composition. It is essential for the optimal function of numerous enzymes that are involved in mitochondrial energy metabolism (Wikipedia). Cardiolipin biosynthesis occurs mainly in the mitochondria, but there also exists an alternative synthesis route for CDP-diacylglycerol that takes place in the endoplasmic reticulum. This second route may supplement this pathway. All membrane-localized enzymes are coloured dark green in the image. First, dihydroxyacetone phosphate (or glycerone phosphate) from glycolysis is used by the cytosolic enzyme glycerol-3-phosphate dehydrogenase [NAD(+)] to synthesize sn-glycerol 3-phosphate. Second, the mitochondrial outer membrane enzyme glycerol-3-phosphate acyltransferase esterifies an acyl-group to the sn-1 position of sn-glycerol 3-phosphate to form 1-acyl-sn-glycerol 3-phosphate (lysophosphatidic acid or LPA). Third, the enzyme 1-acyl-sn-glycerol-3-phosphate acyltransferase converts LPA into phosphatidic acid (PA or 1,2-diacyl-sn-glycerol 3-phosphate) by esterifying an acyl-group to the sn-2 position of the glycerol backbone. PA is then transferred to the inner mitochondrial membrane to continue cardiolipin synthesis. Fourth, magnesium-dependent phosphatidate cytidylyltransferase catalyzes the conversion of PA into CDP-diacylglycerol. Fifth, CDP-diacylglycerol--glycerol-3-phosphate 3-phosphatidyltransferase synthesizes phosphatidylglycerophosphate (PGP). Sixth, phosphatidylglycerophosphatase and protein-tyrosine phosphatase dephosphorylates PGP to form phosphatidylglycerol (PG). Last, cardiolipin synthase catalyzes the synthesis of cardiolipin by transferring a phosphatidyl group from a second CDP-diacylglycerol to PG. It requires a divalent metal cation cofactor.

## References
PMID 16678169, PMID 21173190, PMID 22409430, PMID 18238778, PMID 16460752, PMID 24549054, PMID 7772607, PMID 14702039, PMID 17974005